Reactions with no subsystem in Limosilactobacillus reuteri (part 1 of 2)
Subsystem of Lactobacillus reuteri strain 480_44 (Tjmoutinho/Lactobacillus), a genome-scale metabolic model of Limosilactobacillus reuteri. It holds 265 reactions and 196 genes.

reaction | equation | compartment | EC | gene rule | PMID
rxn00390_c: N-Acyl-L-aspartate amidohydrolase | H2O + N-Acyl-L-aspartate <=> L-Aspartate + Carboxylic acid | cytosol | 3.5.1.15 | 1598_._259_._peg_._911 | -
rxn12637_c: aminopeptidase | H2O + gly-asp-L <=> Glycine + L-Aspartate | cytosol | 3.4.13.18 | 1598_._259_._peg_._1233 or 1598_._259_._peg_._2214 | -
rxn12846_c: Gly-Phe aminopeptidase | H2O + Gly-Phe <=> Glycine + L-Phenylalanine | cytosol | 3.4.11.2 | 1598_._259_._peg_._1233 or 1598_._259_._peg_._2214 | -
rxn12641_c: aminopeptidase | H2O + L-alanylglycine <=> Glycine + L-Alanine | cytosol | 3.4.13.18 | 1598_._259_._peg_._1233 or 1598_._259_._peg_._2214 | -
rxn12847_c: Gly-Try aminopeptidase | H2O + Gly-Tyr <=> Glycine + L-Tyrosine | cytosol | 3.4.11.2 | 1598_._259_._peg_._1233 or 1598_._259_._peg_._2214 | -
rxn12646_c: aminopeptidase | H2O + Gly-Gln <=> Glycine + L-Glutamine | cytosol | 3.4.13.18 | 1598_._259_._peg_._1233 or 1598_._259_._peg_._2214 | -
rxn12844_c: Gly-Cys aminopeptidase | H2O + Gly-Cys <=> Glycine + L-Cysteine | cytosol | 3.4.11.2 | 1598_._259_._peg_._1233 or 1598_._259_._peg_._2214 | -
rxn12634_c: methionyl aminopeptidase | H2O + gly-glu-L <=> L-Glutamate + Glycine | cytosol | - | 1598_._259_._peg_._1233 or 1598_._259_._peg_._2214 | -
rxn01210_c: 10-Formyltetrahydrofolate:L-glutamate ligase (ADP-forming) | ATP + L-Glutamate + 10-Formyltetrahydrofolate => ADP + Phosphate + H+ + 10-Formyl-THF-L-glutamate | cytosol | 6.3.2.12, 6.3.2.17 | (1598_._259_._peg_._1072 or 1598_._259_._peg_._155) and (1598_._259_._peg_._1072 or 1598_._259_._peg_._155) | -
rxn12640_c: methionyl aminopeptidase | H2O + ala-L-glu-L <=> L-Glutamate + L-Alanine | cytosol | - | 1598_._259_._peg_._1233 or 1598_._259_._peg_._2214 | -
rxn02339_c: 4-Hydroxy-L-glutamate:2-oxoglutarate aminotransferase | 2-Oxoglutarate + 4-Hydroxy-L-glutamate <=> L-Glutamate + 4-Hydroxy-2-oxoglutarate | cytosol | 2.6.1.23 | 1598_._259_._peg_._1158 or 1598_._259_._peg_._795 | -
rxn00181_c: ATP:L-glutamate 1-phosphotransferase | ATP + L-Glutamate + H+ <=> ADP + L-Glutamyl 1-phosphate | cytosol | 2.7.2.13 | 1598_._259_._peg_._349 | -
bio1: GramPositiveBiomass auto biomass | 41.2914 ATP + 0.00793966 NAD + 0.00793966 NADP + 0.00793966 CoA + 0.00793966 FAD + 0.00793966 Pyridoxal phosphate + 0.00793966 S-Adenosyl-L-methionine + 0.261005 L-Glutamate + 0.00793966 Heme + 0.00793966 Mn2+ + 0.409331 Glycine + 0.00793966 Zn2+ + 0.267561 L-Alanine + 0.0424026 GTP + 0.323695 L-Lysine + 0.148326 L-Aspartate + 0.00793966 GSH + 0.00793966 Sulfate + 0.193398 L-Arginine + 0.0261242 CTP + 0.261005 L-Glutamine + 0.216753 L-Serine + 0.00793966 TPP + 0.00793966 Cu2+ + 0.113498 L-Methionine + 0.0282247 UTP + 0.00793966 Ca2+ + 0.0544956 L-Tryptophan + 0.176189 L-Phenylalanine + 41.257 H+ + 0.11104 L-Tyrosine + 0.056954 L-Cysteine + 0.00793966 Tetrahydrofolate + 0.00793966 Cl- + 0.34746 L-Leucine + 0.0165936 dATP + 0.00793966 Putrescine + 0.0819482 L-Histidine + 0.161028 L-Proline + 0.148326 L-Asparagine + 0.00793966 Co2+ + 0.307716 L-Valine + 0.186842 L-Threonine + 0.00793966 Calomide + 0.00793966 10-Formyltetrahydrofolate + 0.00793966 K+ + 0.00793966 Riboflavin + 0.010283 dGTP + 0.00793966 Mg + 0.00793966 Spermidine + 0.270429 L-Isoleucine + 0.00793966 5-Methyltetrahydrofolate + 0.010283 dCTP + 0.0165936 TTP + 0.00793966 Siroheme + 0.00180606 Bactoprenyl diphosphate + 0.00793966 Fe2+ + 0.00793966 fe3 + 0.00180606 tcam + 0.00793966 ACP + 0.00793966 2-Demethylmenaquinone 8 + 0.00793966 Menaquinone 8 + 0.00858713 phosphatidylethanolamine dioctadecanoyl + 0.00858713 Phosphatidylglycerol dioctadecanoyl + 0.00793966 Ubiquinone-8 + 0.00180606 Peptidoglycan polymer (n subunits) + 0.00180606 glycerol teichoic acid (n=45), linked, unsubstituted + 0.00180606 glycerol teichoic acid (n=45), linked, D-ala substituted + 0.00180606 glycerol teichoic acid (n=45), linked, glucose substituted + 0.00858713 Diisoheptadecanoylphosphatidylethanolamine + 0.00858713 Dianteisoheptadecanoylphosphatidylethanolamine + 0.00858713 Diisoheptadecanoylphosphatidylglycerol + 0.00858713 Dianteisoheptadecanoylphosphatidylglycerol + 0.00180606 Stearoyllipoteichoic acid (n=24), linked, unsubstituted + 0.00180606 Isoheptadecanoyllipoteichoic acid (n=24), linked, unsubstituted + 0.00180606 Anteisoheptadecanoyllipoteichoic acid (n=24), linked, unsubstituted + 0.00180606 Stearoyllipoteichoic acid (n=24), linked, glucose substituted + 0.00180606 Isoheptadecanoyllipoteichoic acid (n=24), linked, glucose substituted + 0.00180606 Anteisoheptadecanoyllipoteichoic acid (n=24), linked, glucose substituted + 0.00180606 Stearoyllipoteichoic acid (n=24), linked, N-acetyl-D-glucosamine + 0.00180606 Isoheptadecanoyllipoteichoic acid (n=24), linked, N-acetyl-D-glucosamine + 0.00180606 Anteisoheptadecanoyllipoteichoic acid (n=24), linked, N-acetyl-D-glucosamine + 0.00180606 Stearoyllipoteichoic acid (n=24), linked, D-alanine substituted + 0.00180606 Isoheptadecanoyllipoteichoic acid (n=24), linked, D-alanine substituted + 0.00180606 Anteisoheptadecanoyllipoteichoic acid (n=24), linked, D-alanine substituted + 0.00858713 Stearoylcardiolipin (B. subtilis) + 0.00858713 Isoheptadecanoylcardiolipin (B. subtilis) + 0.00858713 Anteisoheptadecanoylcardiolipin (B. subtilis) + Protein biosynthesis + DNA replication + RNA transcription => 45.354 H2O + 41.257 ADP + 41.2491 Phosphate + 0.1849 PPi + 0.00793966 Dimethylbenzimidazole + 0.00793966 Cobinamide + Biomass + 0.00793966 apo-ACP + 0.00722423 Peptidoglycan polymer (n-1 subunits) | cytosol | - | - | -
rxn10199_c: Peptidoglycan subunit synthesis | Undecaprenyl-diphospho-N-acetylmuramoyl--N-acetylglucosamine-L-ala-D-glu-meso-2-6-diaminopimeloyl-D-ala-D-ala + Peptidoglycan polymer (n-1 subunits) <=> Bactoprenyl diphosphate + Peptidoglycan polymer (n subunits) | cytosol | - | 1598_._259_._peg_._1064 or 1598_._259_._peg_._2187 | -
rxn10195_c: Teichoic acid (glucose substituted) export | Prenol-45n teichoic acid-glucose substituted + Peptidoglycan polymer (n-1 subunits) => H+ + Undecaprenylphosphate + glycerol teichoic acid (n=45), linked, glucose substituted | cytosol | 3.6.3.40 | - | -
rxn10194_c: Teichoic acid (unsubstituted) export | Prenol-45n teichoic acid + Peptidoglycan polymer (n-1 subunits) => H+ + Undecaprenylphosphate + glycerol teichoic acid (n=45), linked, unsubstituted | cytosol | 3.6.3.40 | - | -
rxn10196_c: Teichoic acid (D-alanine substituted) export | Prenol-45n teichoic acid-alanine substituted + Peptidoglycan polymer (n-1 subunits) => H+ + Undecaprenylphosphate + glycerol teichoic acid (n=45), linked, D-ala substituted | cytosol | 3.6.3.40 | - | -
rxn12644_c: methionyl aminopeptidase | H2O + ala-L-Thr-L <=> L-Alanine + L-Threonine | cytosol | - | 1598_._259_._peg_._1233 or 1598_._259_._peg_._2214 | -
rxn12639_c: aminopeptidase | H2O + Ala-Gln <=> L-Alanine + L-Glutamine | cytosol | 3.4.13.18 | 1598_._259_._peg_._1233 or 1598_._259_._peg_._2214 | -
rxn12633_c: aminopeptidase | H2O + ala-L-asp-L <=> L-Alanine + L-Aspartate | cytosol | 3.4.13.18 | 1598_._259_._peg_._1233 or 1598_._259_._peg_._2214 | -
rxn12642_c: aminopeptidase | H2O + Ala-His <=> L-Alanine + L-Histidine | cytosol | 3.4.13.18 | 1598_._259_._peg_._1233 or 1598_._259_._peg_._2214 | -
rxn12636_c: methionyl aminopeptidase | H2O + H+ + met-L-ala-L <=> L-Alanine + L-Methionine | cytosol | - | 1598_._259_._peg_._1233 or 1598_._259_._peg_._2214 | -
rxn12635_c: aminopeptidase | H2O + Gly-Met <=> Glycine + L-Methionine | cytosol | 3.4.13.18 | 1598_._259_._peg_._1233 or 1598_._259_._peg_._2214 | -
rxn12845_c: Gly-Leu aminopeptidase | H2O + Gly-Leu <=> Glycine + L-Leucine | cytosol | 3.4.11.2 | 1598_._259_._peg_._1233 or 1598_._259_._peg_._2214 | -
rxn03094_c: Glycodeoxycholate amidohydrolase | H2O + Glycodeoxycholate <=> Glycine + Deoxycholate | cytosol | 3.5.1.24 | 1598_._259_._peg_._1086 or 1598_._259_._peg_._1365 | -
rxn12645_c: methionyl aminopeptidase | H2O + gly-asn-L <=> Glycine + L-Asparagine | cytosol | - | 1598_._259_._peg_._1233 or 1598_._259_._peg_._2214 | -
rxn03095_c: Taurodeoxycholate amidohydrolase | H2O + Taurodeoxycholate <=> Taurine + Deoxycholate | cytosol | 3.5.1.24 | 1598_._259_._peg_._1086 or 1598_._259_._peg_._1365 | -
rxn09310_c: thiazole phosphate synthesis | ATP + L-Tyrosine + L-Cysteine + 1-deoxy-D-xylulose5-phosphate => H2O + CO2 + PPi + AMP + L-Alanine + 2 H+ + 4-Methyl-5--2-phosphoethyl-thiazole + 4-Hydroxy-benzylalcohol | cytosol | - | 1598_._259_._peg_._781 | -
rxn06062_c: O-Acylcarnitine acylhydrolase | H2O + O-Acylcarnitine <=> Carboxylic acid + H+ + Carnitine | cytosol | 3.1.1.28 | 1598_._259_._peg_._755 | -
rxn07056_c: rxn07056 | H2O + Amide <=> NH3 + Carboxylic acid | cytosol | 3.5.1.1, 3.5.1.12, 3.5.1.19 | 1598_._259_._peg_._2110 | -
rxn10298_c: palmitoyl-lipoteichoic acid synthesis (n=24), linked, glucose substituted | 24 UDP-glucose + Palmitoyllipoteichoic acid (n=24), linked, unsubstituted <=> 24 UDP + Palmitoyllipoteichoic acid (n=24), linked, glucose substituted | cytosol | 2.4.1.52 | 1598_._259_._peg_._835 | -
rxn13783_c: DNA replication | => DNA replication | cytosol | - | (1598_._259_._peg_._1751 or 1598_._259_._peg_._2260 or 1598_._259_._peg_._617) and (1598_._259_._peg_._619 or 1598_._259_._peg_._945) and 1598_._259_._peg_._1316 and 1598_._259_._peg_._1322 and 1598_._259_._peg_._1362 and 1598_._259_._peg_._1470 and 1598_._259_._peg_._1573 and 1598_._259_._peg_._1587 and 1598_._259_._peg_._1590 and 1598_._259_._peg_._1591 and 1598_._259_._peg_._1753 and 1598_._259_._peg_._1754 and 1598_._259_._peg_._1757 and 1598_._259_._peg_._1758 and 1598_._259_._peg_._2129 and 1598_._259_._peg_._2134 and 1598_._259_._peg_._2135 and 1598_._259_._peg_._2199 and 1598_._259_._peg_._591 | -
rxn03046_c: ATP:guanidinoethyyl-methyl-phosphate phosphotransferase | ATP + Guanidinoethyl methyl phosphate <=> ADP + H+ + N'-Phosphoguanidinoethyl methyl phosphate | cytosol | 2.7.3.7 | 1598_._259_._peg_._1327 | -
rxn02898_c: O-Succinylbenzoyl-CoA 1,4-dihydroxy-2-naphthoate-lyase | Succinylbenzoyl-CoA => CoA + 1-4-Dihydroxy-2-naphthoate | cytosol | 4.1.3.36 | 1598_._259_._peg_._2151 | -
rxn00771_c: ATP:D-ribose-5-phosphate 1-phosphotransferase | ATP + H+ + ribose-5-phosphate <=> ADP + Ribose 1,5-bisphosphate | cytosol | 2.7.1.18 | 1598_._259_._peg_._96 | -
rxn10304_c: isopentadecanoyl-lipoteichoic acid synthesis (n=24), linked, glucose substituted | 24 UDP-glucose + Isopentadecanoyllipoteichoic acid (n=24), linked, unsubstituted <=> 24 UDP + Isopentadecanoyllipoteichoic acid (n=24), linked, glucose substituted | cytosol | 2.4.1.52 | 1598_._259_._peg_._835 | -
rxn03463_c: rxn03463 | CMP-N-acetylneuraminate + GT1a <=> CMP + H+ + GQ1 | cytosol | 2.4.99.8 | 1598_._259_._peg_._2207 | -
rxn00816_c: Lactose galactohydrolase | H2O + LACT <=> D-Glucose + Galactose | cytosol | 3.2.1.108, 3.2.1.23 | 1598_._259_._peg_._1787 or 1598_._259_._peg_._680 or 1598_._259_._peg_._1786 or 1598_._259_._peg_._680 | -
rxn08934_c: Maltodextrin glucosidase (maltopentaose) | H2O + Maltopentaose <=> D-Glucose + Maltotetraose | cytosol | - | 1598_._259_._peg_._838 | -
rxn08935_c: Maltodextrin glucosidase (maltohexaose) | H2O + Maltohexaose <=> D-Glucose + Maltopentaose | cytosol | - | 1598_._259_._peg_._838 | -
rxn08933_c: Maltodextrin glucosidase (maltotetraose) | H2O + Maltotetraose <=> D-Glucose + Amylotriose | cytosol | - | 1598_._259_._peg_._838 | -
rxn00223_c: D-glucose aldose-ketose-isomerase | D-Glucose <=> D-Fructose | cytosol | 5.3.1.5 | 1598_._259_._peg_._53 | -
rxn00547_c: ATP:D-fructose 6-phosphotransferase | ATP + D-Fructose <=> ADP + H+ + D-fructose-6-phosphate | cytosol | 2.7.1.1, 2.7.1.4 | 1598_._259_._peg_._2175 | -
rxn00557_c: ITP:D-fructose-6-phosphate 1-phosphotransferase | ITP + D-fructose-6-phosphate <=> H+ + IDP + D-fructose-1,6-bisphosphate | cytosol | 2.7.1.11 | 1598_._259_._peg_._1085 or 1598_._259_._peg_._924 | -
rxn00556_c: UTP:D-fructose-6-phosphate 1-phosphotransferase | UTP + D-fructose-6-phosphate <=> UDP + H+ + D-fructose-1,6-bisphosphate | cytosol | 2.7.1.11 | 1598_._259_._peg_._1085 or 1598_._259_._peg_._924 | -
rxn04043_c: ADP:D-fructose-6-phosphate 1-phosphotransferase | ADP + D-fructose-6-phosphate <=> AMP + 2 H+ + D-fructose-1,6-bisphosphate | cytosol | 2.7.1.146 | 1598_._259_._peg_._1082 or 1598_._259_._peg_._37 or 1598_._259_._peg_._908 | -
rxn00554_c: CTP:D-fructose-6-phosphate 1-phosphotransferase | CTP + D-fructose-6-phosphate <=> H+ + CDP + D-fructose-1,6-bisphosphate | cytosol | 2.7.1.11 | 1598_._259_._peg_._1085 or 1598_._259_._peg_._924 | -
rxn00558_c: D-glucose-6-phosphate aldose-ketose-isomerase | D-glucose-6-phosphate <=> D-fructose-6-phosphate | cytosol | 5.3.1.9 | 1598_._259_._peg_._53 | -
rxn00550_c: beta-D-fructose-2,6-bisphosphate 2-phosphohydrolase | H2O + D-Fructose 2,6-bisphosphate <=> Phosphate + 2 H+ + D-fructose-6-phosphate | cytosol | 3.1.3.46 | 1598_._259_._peg_._1912 | -
rxn08936_c: Maltodextrin glucosidase (maltoheptaose) | H2O + Maltoheptaose <=> D-Glucose + Maltohexaose | cytosol | - | 1598_._259_._peg_._838 | -
rxn03462_c: Gal-beta1->3GalNAc-beta1->4Gal-beta1->4Glc-beta1->1'Cer galactohydrolase | H2O + GA1 <=> Galactose + GA2 | cytosol | 3.2.1.23 | 1598_._259_._peg_._680 | -
rxn05814_c: ATP:nucleoside-phosphate phosphotransferase | ATP + Nucleoside phosphate <=> ADP + NDP | cytosol | 2.7.4.4 | 1598_._259_._peg_._2001 or 1598_._259_._peg_._2202 | -
rxn10317_c: myristoyl-lipoteichoic acid synthesis (n=24), unlinked, D-alanine substituted | 24 ATP + 24 D-Alanine + Myristoyllipoteichoic acid (n=24), linked, unsubstituted => 24 PPi + 24 AMP + 50 H+ + Myristoyllipoteichoic acid (n=24), linked, D-alanine substituted | cytosol | - | 1598_._259_._peg_._1648 | -
rxn00953_c: L-Serine hydro-lyase (adding homocysteine) | L-Serine + Homocysteine <=> H2O + Cystathionine | cytosol | 4.2.1.22 | 1598_._259_._peg_._1880 or 1598_._259_._peg_._1880 | -
rxn08296_c: diacylglycerol kinase (n-C14:1) | ATP + 1,2-Diacyl-sn-glycerol ditetradec-7-enoyl <=> ADP + 1,2-ditetradec-7-enoyl-sn-glycerol 3-phosphate | cytosol | 2.7.1.107 | 1598_._259_._peg_._2117 | -
rxn08308_c: CDP-diacylglycerol synthetase (n-C14:1) | CTP + 1,2-ditetradec-7-enoyl-sn-glycerol 3-phosphate <=> PPi + H+ + CDP-1,2-ditetradec-7-enoylglycerol | cytosol | 2.7.7.41 | 1598_._259_._peg_._1811 | -
rxn09110_c: Phosphatidylglycerol synthase (n-C14:1) | Glycerol-3-phosphate + CDP-1,2-ditetradec-7-enoylglycerol <=> CMP + Phosphatidylglycerophosphate ditetradec-7-enoyl | cytosol | 2.7.8.5 | 1598_._259_._peg_._166 | -
rxn10254_c: anteisoheptadecanoyl-Diacylglycerol kinase | ATP + 1,2-Dianteisoheptadecanoyl-sn-glycerol <=> ADP + 1,2-dianteisoheptadecanoyl-sn-glycerol 3-phosphate | cytosol | 2.7.1.107 | 1598_._259_._peg_._2117 | -
rxn10221_c: anteisoheptadecanoyl-phosphatidate cytidylyltransferase | CTP + 1,2-dianteisoheptadecanoyl-sn-glycerol 3-phosphate <=> PPi + H+ + CDP-1,2-dianteisoheptadecanoylglycerol | cytosol | 2.7.7.41 | 1598_._259_._peg_._1811 | -
rxn10260_c: anteisoheptadecanoyl-CDPdiacylglycerol:sn-glycerol-3-phosphate 3-phosphatidyltransferase | Glycerol-3-phosphate + CDP-1,2-dianteisoheptadecanoylglycerol <=> CMP + Dianteisoheptadecanoylphosphatidylglycerophosphate | cytosol | 2.7.8.5 | 1598_._259_._peg_._166 | -
rxn10266_c: anteisoheptadecanoyl-Phosphatidylglycerophosphate phosphohydrolase | H2O + Dianteisoheptadecanoylphosphatidylglycerophosphate => Phosphate + H+ + Dianteisoheptadecanoylphosphatidylglycerol | cytosol | 3.1.3.27 | - | -
rxn10338_c: anteisoheptadecanoyl-cardiolipin synthase | 2 Dianteisoheptadecanoylphosphatidylglycerol => Glycerol + Anteisoheptadecanoylcardiolipin (B. subtilis) | cytosol | - | - | -
rxn08669_c: Glycerophosphodiester phosphodiesterase (Glycerophosphoglycerol) | H2O + Glycerophosphoglycerol <=> H+ + Glycerol-3-phosphate + Glycerol | cytosol | 3.1.4.46 | 1598_._259_._peg_._824 | -
rxn10262_c: isopentadecanoyl-CDPdiacylglycerol:sn-glycerol-3-phosphate 3-phosphatidyltransferase | Glycerol-3-phosphate + CDP-1,2-diisopentadecanoylglycerol <=> CMP + Diisopentadecanoylphosphatidylglycerophosphate | cytosol | 2.7.8.5 | 1598_._259_._peg_._166 | -
rxn10263_c: anteisopentadecanoyl-CDPdiacylglycerol:sn-glycerol-3-phosphate 3-phosphatidyltransferase | Glycerol-3-phosphate + CDP-1,2-dianteisopentadecanoylglycerol <=> CMP + Dianteisopentadecanoylphosphatidylglycerophosphate | cytosol | 2.7.8.5 | 1598_._259_._peg_._166 | -
rxn09111_c: Phosphatidylglycerol synthase (n-C16:0) | Glycerol-3-phosphate + CDP-1,2-dihexadecanoylglycerol <=> CMP + Phosphatidylglycerophosphate dihexadecanoyl | cytosol | 2.7.8.5 | 1598_._259_._peg_._166 | -
rxn09114_c: Phosphatidylglycerol synthase (n-C18:1) | Glycerol-3-phosphate + CDP-1,2-dioctadec-11-enoylglycerol <=> CMP + Phosphatidylglycerophosphate dioctadec-11-enoyl | cytosol | 2.7.8.5 | 1598_._259_._peg_._166 | -
rxn10264_c: isohexadecanoyl-CDPdiacylglycerol:sn-glycerol-3-phosphate 3-phosphatidyltransferase | Glycerol-3-phosphate + CDP-1,2-diisohexadecanoylglycerol <=> CMP + Diisohexadecanoylphosphatidylglycerophosphate | cytosol | 2.7.8.5 | 1598_._259_._peg_._166 | -
rxn09113_c: Phosphatidylglycerol synthase (n-C18:0) | Glycerol-3-phosphate + CDP-1,2-dioctadecanoylglycerol <=> CMP + Phosphatidylglycerophosphate dioctadecanoyl | cytosol | 2.7.8.5 | 1598_._259_._peg_._166 | -
rxn09109_c: Phosphatidylglycerol synthase (n-C14:0) | Glycerol-3-phosphate + CDP-1,2-ditetradecanoylglycerol <=> CMP + Phosphatidylglycerophosphate ditetradecanoyl | cytosol | 2.7.8.5 | 1598_._259_._peg_._166 | -
rxn10259_c: isoheptadecanoyl-CDPdiacylglycerol:sn-glycerol-3-phosphate 3-phosphatidyltransferase | Glycerol-3-phosphate + CDP-1,2-diisoheptadecanoylglycerol <=> CMP + Diisoheptadecanoylphosphatidylglycerophosphate | cytosol | 2.7.8.5 | 1598_._259_._peg_._166 | -
rxn10265_c: isoheptadecanoyl-Phosphatidylglycerophosphate phosphohydrolase | H2O + Diisoheptadecanoylphosphatidylglycerophosphate => Phosphate + H+ + Diisoheptadecanoylphosphatidylglycerol | cytosol | 3.1.3.27 | - | -
rxn10337_c: isoheptadecanoyl-cardiolipin synthase | 2 Diisoheptadecanoylphosphatidylglycerol => Glycerol + Isoheptadecanoylcardiolipin (B. subtilis) | cytosol | - | - | -
rxn10261_c: isotetradecanoyl-CDPdiacylglycerol:sn-glycerol-3-phosphate 3-phosphatidyltransferase | Glycerol-3-phosphate + CDP-1,2-diisotetradecanoylglycerol <=> CMP + Diisotetradecanoylphosphatidylglycerophosphate | cytosol | 2.7.8.5 | 1598_._259_._peg_._166 | -
rxn09108_c: Phosphatidylglycerol synthase (n-C12:0) | Glycerol-3-phosphate + CDP-1,2-didodecanoylglycerol <=> CMP + Phosphatidylglycerophosphate didodecanoyl | cytosol | 2.7.8.5 | 1598_._259_._peg_._166 | -
rxn09112_c: Phosphatidylglycerol synthase (n-C16:1) | Glycerol-3-phosphate + CDP-1,2-dihexadec-9-enoylglycerol <=> CMP + Phosphatidylglycerophosphate dihexadec-9-enoyl | cytosol | 2.7.8.5 | 1598_._259_._peg_._166 | -
rxn08822_c: Lysophospholipase L2 (2-acylglycerophosphotidate, n-C18:0) | 2 H+ + Glycerol-3-phosphate + ocdca => H2O + 2-octadecanoyl-sn-glycerol 3-phosphate | cytosol | 3.1.1.5 | - | -
rxn09128_c: Phospholipase A1 (phosphatidate, n-C18:0) (periplasm) | H+ + ocdca + 2-octadecanoyl-sn-glycerol 3-phosphate => H2O + 1,2-dioctadecanoyl-sn-glycerol 3-phosphate | cytosol | 3.1.1.32 | - | -
rxn08311_c: CDP-diacylglycerol synthetase (n-C18:0) | CTP + 1,2-dioctadecanoyl-sn-glycerol 3-phosphate <=> PPi + H+ + CDP-1,2-dioctadecanoylglycerol | cytosol | 2.7.7.41 | 1598_._259_._peg_._1811 | -
rxn08299_c: diacylglycerol kinase (n-C18:0) | ATP + 1,2-Diacyl-sn-glycerol dioctadecanoyl <=> ADP + 1,2-dioctadecanoyl-sn-glycerol 3-phosphate | cytosol | 2.7.1.107 | 1598_._259_._peg_._2117 | -
rxn10205_c: isoheptadecanoyl-glycerol-3-phosphate O-acyltransferase | Glycerol-3-phosphate + fa11coa => CoA + 1-isoheptadecanoyl-sn-glycerol 3-phosphate | cytosol | 2.3.1.15 | - | -
rxn10214_c: isoheptadecanoyl-1-acylglycerol-3-phosphate O-acyltransferase | fa11coa + 1-isoheptadecanoyl-sn-glycerol 3-phosphate => CoA + H+ + 1,2-diisoheptadecanoyl-sn-glycerol 3-phosphate | cytosol | 2.3.1.51 | - | -
rxn10253_c: isoheptadecanoyl-Diacylglycerol kinase | ATP + 1,2-Diisoheptadecanoyl-sn-glycerol <=> ADP + 1,2-diisoheptadecanoyl-sn-glycerol 3-phosphate | cytosol | 2.7.1.107 | 1598_._259_._peg_._2117 | -
rxn10220_c: isoheptadecanoyl-phosphatidate cytidylyltransferase | CTP + 1,2-diisoheptadecanoyl-sn-glycerol 3-phosphate <=> PPi + H+ + CDP-1,2-diisoheptadecanoylglycerol | cytosol | 2.7.7.41 | 1598_._259_._peg_._1811 | -
rxn10226_c: isoheptadecanoyl-CDPdiacylglycerol-serine O-phosphatidyltransferase | L-Serine + CDP-1,2-diisoheptadecanoylglycerol => CMP + 2 H+ + Diisoheptadecanoylphosphatidylserine | cytosol | 2.7.8.8 | - | -
rxn10232_c: isoheptadecanoyl-phosphatidylserine decarboxylase | 2 H+ + Diisoheptadecanoylphosphatidylserine => CO2 + Diisoheptadecanoylphosphatidylethanolamine | cytosol | 4.1.1.65 | - | -
rxn10206_c: anteisoheptadecanoyl-glycerol-3-phosphate O-acyltransferase | Glycerol-3-phosphate + fa12coa => CoA + 1-anteisoheptadecanoyl-sn-glycerol 3-phosphate | cytosol | 2.3.1.15 | - | -
rxn10215_c: anteisoheptadecanoyl-1-acylglycerol-3-phosphate O-acyltransferase | fa12coa + 1-anteisoheptadecanoyl-sn-glycerol 3-phosphate => CoA + H+ + 1,2-dianteisoheptadecanoyl-sn-glycerol 3-phosphate | cytosol | 2.3.1.51 | - | -
rxn10227_c: anteisoheptadecanoyl-CDPdiacylglycerol-serine O-phosphatidyltransferase | L-Serine + CDP-1,2-dianteisoheptadecanoylglycerol => CMP + 2 H+ + Dianteisoheptadecanoylphosphatidylserine | cytosol | 2.7.8.8 | - | -
rxn10233_c: anteisoheptadecanoyl-phosphatidylserine decarboxylase | 2 H+ + Dianteisoheptadecanoylphosphatidylserine => CO2 + Dianteisoheptadecanoylphosphatidylethanolamine | cytosol | 4.1.1.65 | - | -
rxn05733_c: O3-acetyl-L-serine:thiosulfate 2-amino-2-carboxyethyltransferase (reducing, L-cysteine-forming) | H2S2O3 + O-Acetyl-L-serine + trdrd => Acetate + H+ + Sulfite + L-Cysteine + trdox | cytosol | 2.5.1.47, 2.5.1.49 | 1598_._259_._peg_._965 | -
rxn08971_c: NADH dehydrogenase (menaquinone-8 & 0 protons) | NADH + H+ + Menaquinone 8 => NAD + Menaquinol 8 | cytosol | 1.6.5.3 | 1598_._259_._peg_._154 | -
rxn08976_c: quinone reductase | NADH + H+ + 2-Demethylmenaquinone 8 => NAD + 2-Demethylmenaquinol 8 | cytosol | 1.6.5.2, 1.6.5.3 | 1598_._259_._peg_._154 | -
rxn03185_c: rxn03185 | CMP-N-acetylneuraminate + GD1a <=> CMP + H+ + GT1b | cytosol | 2.4.99.8 | 1598_._259_._peg_._2207 | -
rxn02687_c: rxn02687 | NAD + (R)-Mandelate <=> NADH + H+ + Benzoylformate | cytosol | 1.1.1.379, 1.2.1.- | 1598_._259_._peg_._796 | -
rxn03509_c: 2-Aryl-2-methylmalonate carboxy-lyase | H+ + 2-Aryl-2-methylmalonate <=> CO2 + 2-Arylpropionate | cytosol | 4.1.1.76 | 1598_._259_._peg_._138 | -
rxn02703_c: ATP:sedoheptulose 1-phosphotransferase | ATP + Volemulose <=> ADP + Sedoheptulose 1-phosphate | cytosol | 2.7.1.3 | 1598_._259_._peg_._1703 | -
rxn08521_c: reduced-riboflavin:NAD+ oxidoreductase | NADH + 2 H+ + Riboflavin <=> NAD + Reduced riboflavin | cytosol | 1.5.1.30, 1.5.1.41 | 1598_._259_._peg_._2210 | -
rxn02113_c: 2-Acetolactate carboxy-lyase | H+ + ALCTT => CO2 + ACTN | cytosol | 4.1.1.5 | 1598_._259_._peg_._747 | -
rxn10060_c: NAD kinase (dTTP) | NAD + TTP <=> NADP + H+ + dTDP | cytosol | 2.7.1.23 | 1598_._259_._peg_._2307 | -
rxn12638_c: methionyl aminopeptidase | H2O + gly-pro-L => Glycine + L-Proline | cytosol | - | 1598_._259_._peg_._1233 or 1598_._259_._peg_._2214 | -
rxn08792_c: lactate oxidation | L-Lactate + Ubiquinone-8 => Pyruvate + Ubiquinol-8 | cytosol | 1.1.2.3 | 1598_._259_._peg_._1067 or 1598_._259_._peg_._1224 or 1598_._259_._peg_._1402 or 1598_._259_._peg_._1832 or 1598_._259_._peg_._2174 or 1598_._259_._peg_._869 | -
rxn02185_c: 2-Acetolactate pyruvate-lyase (carboxylating) | TPP + ALCTT <=> Pyruvate + 2-Hydroxyethyl-ThPP | cytosol | 2.2.1.6 | 1598_._259_._peg_._748 | -
rxn10256_c: isopentadecanoyl-Diacylglycerol kinase | ATP + 1,2-Diisopentadecanoyl-sn-glycerol <=> ADP + 1,2-diisopentadecanoyl-sn-glycerol 3-phosphate | cytosol | 2.7.1.107 | 1598_._259_._peg_._2117 | -
rxn10223_c: isopentadecanoyl-phosphatidate cytidylyltransferase | CTP + 1,2-diisopentadecanoyl-sn-glycerol 3-phosphate <=> PPi + H+ + CDP-1,2-diisopentadecanoylglycerol | cytosol | 2.7.7.41 | 1598_._259_._peg_._1811 | -
rxn03848_c: Biuret amidohydrolase | H2O + H+ + Biuret <=> CO2 + NH3 + Urea | cytosol | 3.5.1.84 | 1598_._259_._peg_._1454 or 1598_._259_._peg_._430 | -
rxn08300_c: diacylglycerol kinase (n-C18:1) | ATP + 1,2-Diacyl-sn-glycerol dioctadec-11-enoyl <=> ADP + 1,2-dioctadec-11-enoyl-sn-glycerol 3-phosphate | cytosol | 2.7.1.107 | 1598_._259_._peg_._2117 | -
rxn08312_c: CDP-diacylglycerol synthetase (n-C18:1) | CTP + 1,2-dioctadec-11-enoyl-sn-glycerol 3-phosphate <=> PPi + H+ + CDP-1,2-dioctadec-11-enoylglycerol | cytosol | 2.7.7.41 | 1598_._259_._peg_._1811 | -
rxn08297_c: diacylglycerol kinase (n-C16:0) | ATP + 1,2-Diacyl-sn-glycerol dihexadecanoyl <=> ADP + 1,2-dihexadecanoyl-sn-glycerol 3-phosphate | cytosol | 2.7.1.107 | 1598_._259_._peg_._2117 | -
rxn08309_c: CDP-diacylglycerol synthetase (n-C16:0) | CTP + 1,2-dihexadecanoyl-sn-glycerol 3-phosphate <=> PPi + H+ + CDP-1,2-dihexadecanoylglycerol | cytosol | 2.7.7.41 | 1598_._259_._peg_._1811 | -
rxn10322_c: isopentadecanoyl-lipoteichoic acid synthesis (n=24), unlinked, D-alanine substituted | 24 ATP + 24 D-Alanine + Isopentadecanoyllipoteichoic acid (n=24), linked, unsubstituted => 24 PPi + 24 AMP + 48 H+ + Isopentadecanoyllipoteichoic acid (n=24), linked, D-alanine substituted | cytosol | - | 1598_._259_._peg_._1648 | -
rxn05450_c: 14-methyl-trans-pentadec-2-enoyl-ACP:NAD+ oxidoreductase (A-specific) | NADH + H+ + 14-methyl-trans-pentadec-2-enoyl-ACP => NAD + 14-methyl-pentadecanoyl-ACP | cytosol | 1.3.1.0 | 1598_._259_._peg_._1432 | -
rxn03406_c: Undecaprenyl-diphospho-N-acetylmuramoyl-(N-acetylglucosamine)- | ATP + NH3 + Undecaprenyl-diphospho-N-acetylmuramoyl-(N-acetylglucosamine)-L-alanyl-D-glutamyl-L-lysyl-D-alanyl-D-alanine => ADP + Phosphate + H+ + Undecaprenyl-diphospho-N-acetylmuramoyl-(N-acetylglucosamine)-L-alanyl-D-glutaminyl-L-lysyl-D-alanyl-D-alanine | cytosol | 6.3.1.2 | 1598_._259_._peg_._452 | -
rxn05448_c: 10-methyl-trans-undec-2-enoyl-ACP:NAD+ oxidoreductase (A-specific) | NADH + H+ + 10-methyl-trans-undec-2-enoyl-ACP => NAD + 10-methyl-undecanoyl-ACP | cytosol | 1.3.1.0 | 1598_._259_._peg_._1432 | -
rxn05446_c: 6-methyl-trans-hept-2-enoyl-ACP:NAD+ oxidoreductase (A-specific) | NADH + H+ + 6-methyl-trans-hept-2-enoyl-ACP => NAD + 6-methyl-heptanoyl-ACP | cytosol | 1.3.1.0 | 1598_._259_._peg_._1432 | -
rxn09562_c: guanylate kinase (GMP:dATP) | H+ + dATP + GMP <=> GDP + dADP | cytosol | - | 1598_._259_._peg_._2001 or 1598_._259_._peg_._2202 | -
rxn03282_c: rxn03282 | NAD + 5beta-Cholestane-3alpha,7alpha,26-triol <=> NADH + H+ + 3alpha,7alpha-Dihydroxy-5beta-cholestan-26-al | cytosol | 1.1.1.1 | 1598_._259_._peg_._1311 or 1598_._259_._peg_._1635 or 1598_._259_._peg_._1941 or 1598_._259_._peg_._299 | -
rxn01259_c: Isomaltose 6-alpha-D-glucanohydrolase | H2O + Brachiose => 2 D-Glucose | cytosol | 3.2.1.10 | 1598_._259_._peg_._838 | -
rxn13784_c: RNA transcription | => RNA transcription | cytosol | - | 1598_._259_._peg_._1738 and 1598_._259_._peg_._1739 and 1598_._259_._peg_._1761 and 1598_._259_._peg_._1816 and 1598_._259_._peg_._2123 and 1598_._259_._peg_._261 and 1598_._259_._peg_._294 and 1598_._259_._peg_._295 and 1598_._259_._peg_._590 | -
rxn02936_c: 3-Phospho-D-erythronate hydro-lyase | 3-Phospho-D-erythronate <=> H2O + Phosphoenol-4-deoxy-3-tetrulosonate | cytosol | 4.2.1.11 | 1598_._259_._peg_._804 | -
rxn02584_c: N-Methylhexanamide amidohydrolase | H2O + N-Methylhexanamide <=> Methanamine + Hexanoate | cytosol | 3.5.1.39 | 1598_._259_._peg_._167 | -
rxn02379_c: alpha-D-Hexose 1-phosphate 1,6-phosphomutase | alpha-D-Hexose 1-phosphate <=> alpha-D-Hexose 6-phosphate | cytosol | 5.4.2.2 | 1598_._259_._peg_._815 | -
rxn01133_c: Acetyl-CoA:maltose O-acetyltransferase | Acetyl-CoA + Maltose => CoA + Acetyl-maltose | cytosol | 2.3.1.79 | 1598_._259_._peg_._127 | -
rxn10321_c: isotetradecanoyl-lipoteichoic acid synthesis (n=24), unlinked, D-alanine substituted | 24 ATP + 24 D-Alanine + Isotetradecanoyllipoteichoic acid (n=24), linked, unsubstituted => 24 PPi + 24 AMP + 48 H+ + Isotetradecanoyllipoteichoic acid (n=24), linked, D-alanine substituted | cytosol | - | 1598_._259_._peg_._1648 | -
rxn12643_c: aminopeptidase | H2O + Ala-Leu => L-Alanine + L-Leucine | cytosol | 3.4.13.18 | 1598_._259_._peg_._1233 or 1598_._259_._peg_._2214 | -
rxn05872_c: Secondary_alcohol:NAD+ oxidoreductase | NAD + Secondary alcohol <=> NADH + H+ + Ketone | cytosol | 1.1.1.1 | 1598_._259_._peg_._1311 or 1598_._259_._peg_._1635 or 1598_._259_._peg_._1941 or 1598_._259_._peg_._299 | -
rxn10299_c: myristoyl-lipoteichoic acid synthesis (n=24), linked, glucose substituted | 24 UDP-glucose + Myristoyllipoteichoic acid (n=24), linked, unsubstituted <=> 24 UDP + Myristoyllipoteichoic acid (n=24), linked, glucose substituted | cytosol | 2.4.1.52 | 1598_._259_._peg_._835 | -
rxn13782_c: Protein biosynthesis | => Protein biosynthesis | cytosol | - | (1598_._259_._peg_._1294 or 1598_._259_._peg_._444) and (1598_._259_._peg_._274 or 1598_._259_._peg_._689) and 1598_._259_._peg_._1065 and 1598_._259_._peg_._1133 and 1598_._259_._peg_._1155 and 1598_._259_._peg_._1291 and 1598_._259_._peg_._1298 and 1598_._259_._peg_._1303 and 1598_._259_._peg_._1357 and 1598_._259_._peg_._1358 and 1598_._259_._peg_._1359 and 1598_._259_._peg_._145 and 1598_._259_._peg_._1471 and 1598_._259_._peg_._1472 and 1598_._259_._peg_._149 and 1598_._259_._peg_._1665 and 1598_._259_._peg_._1670 and 1598_._259_._peg_._1672 and 1598_._259_._peg_._1674 and 1598_._259_._peg_._1715 and 1598_._259_._peg_._1748 and 1598_._259_._peg_._1750 and 1598_._259_._peg_._1752 and 1598_._259_._peg_._1760 and 1598_._259_._peg_._178 and 1598_._259_._peg_._1806 and 1598_._259_._peg_._2105 and 1598_._259_._peg_._2108 and 1598_._259_._peg_._2120 and 1598_._259_._peg_._2121 and 1598_._259_._peg_._2198 and 1598_._259_._peg_._2237 and 1598_._259_._peg_._2305 and 1598_._259_._peg_._241 and 1598_._259_._peg_._254 and 1598_._259_._peg_._255 and 1598_._259_._peg_._260 and 1598_._259_._peg_._262 and 1598_._259_._peg_._263 and 1598_._259_._peg_._264 and 1598_._259_._peg_._268 and 1598_._259_._peg_._269 and 1598_._259_._peg_._270 and 1598_._259_._peg_._271 and 1598_._259_._peg_._272 and 1598_._259_._peg_._273 and 1598_._259_._peg_._275 and 1598_._259_._peg_._276 and 1598_._259_._peg_._277 and 1598_._259_._peg_._278 and 1598_._259_._peg_._279 and 1598_._259_._peg_._280 and 1598_._259_._peg_._281 and 1598_._259_._peg_._282 and 1598_._259_._peg_._283 and 1598_._259_._peg_._284 and 1598_._259_._peg_._285 and 1598_._259_._peg_._286 and 1598_._259_._peg_._287 and 1598_._259_._peg_._288 and 1598_._259_._peg_._290 and 1598_._259_._peg_._291 and 1598_._259_._peg_._425 and 1598_._259_._peg_._436 and 1598_._259_._peg_._437 and 1598_._259_._peg_._453 and 1598_._259_._peg_._595 and 1598_._259_._peg_._600 and 1598_._259_._peg_._713 and 1598_._259_._peg_._722 and 1598_._259_._peg_._776 and 1598_._259_._peg_._856 and 1598_._259_._peg_._942 and 1598_._259_._peg_._943 | -